Sediminibacterium (asaldivar93/cobra): Reactions with no subsystem (part 5 of 5)
Organism: an organism or community that the file does not name
1077 reactions and 2517 genes.

- TRNA(Gln) + L-Glutamine + ATP <=> L-Glutaminyl-tRNA(Gln) + Diphosphate + AMP in the cytosol. _GLUTAMINE__TRNA_LIGASE_RXN, encoded by G-10742 or EG10390.
- cob(II)inamide + a <=> [corrinoid adenosyltranferase]-cob(II)inamide in the cytosol. _RXN_19342, encoded by G-10061 or G-11346.
- 2 [corrinoid adenosyltranferase]-cob(II)inamide + FADH2 <=> 2 [corrinoid adenosyltranferase]-cob(I)inamide + FAD + 2 H+ in the cytosol. _RXN_19338, encoded by G-10061 or G-11346.
- 2 ATP + 2 [corrinoid adenosyltranferase]-cob(I)inamide => 2 5'-deoxy-5'-adenosylcobinamide + 2 a + 2 Inorganic triphosphate in the cytosol. _RXN_19343, encoded by G-10061 or G-11346.
- LysW-L-ornithine + H2O => Ornithine + LysW-C-Terminal-L-Glutamate in the cytosol. _RXN_15004, encoded by G-17816.
- Ornithine <=> Orn D in the cytosol. _ORNITHINE_RACEMASE_RXN, encoded by G-11574 or G-58279.
- Orn D <=> (2R,4S)-2,4-diaminopentanoate in the cytosol. _ORNMUTST_RXN, encoded by G-9592 or G-9593.
- (2R,4S)-2,4-diaminopentanoate + H2O + NAD+ <=> (2R)-2-amino-4-oxopentanoate + Ammonia + NADH + H+ in the cytosol. _24_DIAMINOPENTANOATE_DEHYDROGENASE_RXN, encoded by G-11571.
- CoA + (2R)-2-amino-4-oxopentanoate => Acetyl-CoA + D-Alanine in the cytosol. _AKPTHIOL_RXN, encoded by G-11572 or G-11573.
- ATP + 2 D-Alanine <=> ADP + D-Alanyl-D-alanine + H+ + Phosphate in the cytosol. _DALADALALIG_RXN, encoded by G185E-7236 or G-11847 or EG10214 or EG10213.
- CPD0-1082 + H2O <=> (2S,6R)-2-azaniumyl-6-{[(4R)-4-{[(2S)-2-azaniumylpropanoyl]amino}-4-carboxylatobutanoyl]amino}heptanedioate + D-Alanine in the cytosol. _RXN0_5227, encoded by G-55110 or G7147 or G6621.
- ATP + D-Alanine + D-alanine-carrier-protein <=> D-Ala-DltC + AMP + Diphosphate in the cytosol. _RXN_18014, encoded by G-44720 or G-44690 or BSU38500 or G-44671 or G-63040.
- H+ + L-2,4-Diaminobutanoate => 1,3-DIAMINOPROPANE + CO2 in the cytosol. _41186_RXN, encoded by G-11912 or G-9 or G-12135 or G-58272.
- Ammonia + 2 ATP + Bicarbonate => 2 ADP + Carbamoyl phosphate + 2 H+ + Phosphate in the cytosol. _RXN_13202, encoded by HS00415.
- Bicarbonate + H+ <=> CO2 + H2O in the cytosol. _RXN0_5224, encoded by G-11111 or AT3G01500 or G-43870 or G-43871 or HS05785 or TX72_RS11470 or TX72_RS09430 or TX72_RS01030 or TX72_RS11455 or TX72_RS11460 or TX72_RS11590 or TX72_RS11465 or TX72_RS01040 or TX72_RS01035 or TX72_RS07640 or TX72_RS11390 or TX72_RS10380 or TX72_RS11185 or TX72_RS08620 or TX72_RS08625 or TX72_RS08615 or EG10176 or EG12319.
- a cis-delta5-3-oxo-C24:1-[acp] + NADPH + H+ <=> a cis-delta5-3-hydroxyC24:1-[acp] + NADP+ in the cytosol. _RXN1G_72, encoded by G185E-5667.
- a cis-delta5-3-hydroxyC24:1-[acp] <=> a trans-delta2-cis-delta5-C24:2-[acp] + H2O in the cytosol. _RXN1G_27, encoded by G185E-4778 or G185E-4777.
- a trans-delta2-cis-delta5-C24:2-[acp] + NADH + H+ <=> a cis-delta5-C24:1-[acp] + NAD+ in the cytosol. _RXN1G_171, encoded by G185E-5668.
- a trans-docos-2-enoyl-[acp] + NADH + H+ <=> Behenoyl-ACPs + NAD+ in the cytosol. _RXN1G_488, encoded by G185E-6762.
- Octadecanoate (n-C18:0) + CoA + ATP <=> Stearoyl-CoA (n-C18:0CoA) + AMP + Diphosphate in the cytosol. _RXN_16380, no gene assigned.
- 1.5e-06 Octadecanoate (n-C18:0) => FAME in the cytosol. _BM_FAME, no gene assigned.
- H2O + UDP-2,3-bis(3-hydroxytetradecanoyl)glucosamine => 2 H+ + 2,3-Bis(3-hydroxytetradecanoyl)-beta-D-glucosaminyl 1-phosphate + UMP in the cytosol. _LIPIDXSYNTHESIS_RXN, encoded by G-55034 or G-55035 or EG12666.
- 2,3-Bis(3-hydroxytetradecanoyl)-beta-D-glucosaminyl 1-phosphate + UDP-2,3-bis(3-hydroxytetradecanoyl)glucosamine <=> H+ + Lipid A Disaccharide + UDP in the cytosol. _LIPIDADISACCHARIDESYNTH_RXN, encoded by EG10546.
- Lipid A Disaccharide + ATP <=> H+ + 2,3,2'3'-Tetrakis(beta-hydroxymyristoyl)-D-glucosaminyl-1,6-beta-D-glucosamine 1,4'-bisphosphate + ADP in the cytosol. _TETRAACYLDISACC4KIN_RXN, encoded by EG11409.
- UDP-3-O-(3-hydroxytetradecanoyl)-N-acetylglucosamine + H2O => UDP-3-O-[(3R)-3-hydroxytetradecanoyl]-alpha-D-glucosamine + Acetate in the cytosol. _UDPACYLGLCNACDEACETYL_RXN, encoded by EG10265.
- 4-Hydroxyphenylacetaldehyde + NAD+ + H2O => 2 H+ + NADH + 4 Hydroxyphenylacetic acid in the cytosol. _12153_RXN, encoded by G-17925.
- 4 Hydroxyphenylacetic acid + O2 + FADH2 => H+ + 3-4-Dihydroxyphenylacetate + H2O + FAD in the cytosol. _RXN_8505, encoded by G-2001.
- 5-phosphonato-alpha-D-ribose cyclic-1,2-phosphate + H2O => H+ + 1,5-di-O-phosphonato-alpha-D-ribofuranose in the cytosol. _RXN0_6710, encoded by G-44622 or EG10725.
- D-Ribose 5-phosphate + ATP <=> ADP + 1,5-di-O-phosphonato-alpha-D-ribofuranose + H+ in the cytosol. _PHOSPHORIBOKINASE_RXN, no gene assigned.
- Cyclic de-hypoxanthine futalosine <=> 1,4-dihydroxy-6-naphthoate + entidad molecular in the cytosol. _RXN_10622, encoded by G-11333 or G-17742.
- H+ + All-trans-Octaprenyl diphosphate + 1,4-dihydroxy-6-naphthoate => 2-Demethylmenaquinol 8 + Diphosphate + CO2 in the cytosol. _RXN_10623, no gene assigned.
- P-Cresol + 2 Azurinox + H2O <=> 4-Hydroxy-benzyl alcohol + 2 H+ + 2 Azurinred in the cytosol. _RXN_16204, encoded by G-44167 or G-44168.
- 4-Hydroxy-benzyl alcohol + 2 Azurinox <=> 4-Hydroxybenzaldehyde + 2 H+ + 2 Azurinred in the cytosol. _RXN_16205, encoded by G-44167 or G-44168.
- 4-Hydroxybenzaldehyde + NADP+ + H2O => 4-Hydroxybenzoate + NADPH + 2 H+ in the cytosol. _HYDROXYBENZALDEHYDE_OXIDATION_NADP_RXN, encoded by G-1725 or G-44179.
- Precorrin 3 A + O2 + NADH + H+ <=> Precorrin 3B + H2O + NAD+ in the cytosol. _R321_RXN, encoded by G-510 or G-11340.
- Precorrin 6A + NADPH + H+ <=> Precorrin 6B + NADP+ in the cytosol. _13154_RXN, encoded by G-488.
- H+ + Precorrin 8 <=> Hydrogenobyrinate in the cytosol. _5412_RXN, encoded by G-490.
- 2-[(2E,6E,10E,14E,18E,22E,26E,30E,34E)-3,7,11,15,19,23,27,31,35,39-decamethyltetraconta-2,6,10,14,18,22,26,30,34,38-decaen-1-yl]-6-methoxyphenol + O2 + NADPH + H+ => 2-[(2E,6E,10E,14E,18E,22E,26E,30E,34E)-3,7,11,15,19,23,27,31,35,39-decamethyltetraconta-2,6,10,14,18,22,26,30,34,38-decaen-1-yl]-6-methoxybenzene-1,4-diol + H2O + NADP+ in the cytosol. _RXN_9234, encoded by G-55029.
- 2-methoxy-6-(all-trans-nonaprenyl)phenol + O2 + NADPH + H+ => 2-methoxy-6-[(2E,6E,10E,14E,18E,22E,26E,30E)-3,7,11,15,19,23,27,31,35-nonamethylhexatriaconta-2,6,10,14,18,22,26,30,34-nonaen-1-yl]benzene-1,4-diol + H2O + NADP+ in the cytosol. _RXN_9241, encoded by G-55023.
- 2-[(2E,6E,10E,14E,18E,22E)-3,7,11,15,19,23,27-heptamethyloctacosa-2,6,10,14,18,22,26-heptaen-1-yl]-6-methoxyphenol + O2 + NADPH + H+ => 2-[(2E,6E,10E,14E,18E,22E)-3,7,11,15,19,23,27-heptamethyloctacosa-2,6,10,14,18,22,26-heptaen-1-yl]-6-methoxybenzene-1,4-diol + H2O + NADP+ in the cytosol. _RXN_9226, no gene assigned.
- 8 Isopentenyl diphosphate + Farnesyl diphosphate => 8 Diphosphate + Di trans poly cis Undecaprenyl diphosphate in the cytosol. _RXN_8999, encoded by G6092.
- Di trans poly cis Undecaprenyl diphosphate + H2O => H+ + (2Z,6Z,10Z,14Z,18Z,22Z,26Z,30Z,34E,38E)-3,7,11,15,19,23,27,31,35,39,43-undecamethyltetratetraconta-2,6,10,14,18,22,26,30,34,38,42-undecaen-1-yl phosphate + Phosphate in the cytosol. _UNDECAPRENYL_DIPHOSPHATASE_RXN, encoded by EG11665 or EG10705 or G6439.
- Farnesyl diphosphate + Isopentenyl diphosphate => Geranylgeranyl diphosphate + Diphosphate in the cytosol. _FARNESYLTRANSTRANSFERASE_RXN, encoded by AT4G36810 or AT2G23800 or AT3G14550 or AT2G18640 or AT1G49530 or G-9077 or GGPS1-C or YPL069C or G-11193 or HS07859 or G-11385 or G-11337 or G-12457 or G-17754 or G-27103 or G-27190 or G-44223 or G-44224 or G-44303.
- Nitrite + 8 H+ + 6 Reduced ferredoxin => Ammonia + 6 Oxidized ferredoxin + 2 H2O in the cytosol. _FERREDOXIN__NITRITE_REDUCTASE_RXN, encoded by SYNPCC7942_1240.
- Nitrate + 2 H+ + 2 Reduced ferredoxin => Nitrite + 2 Oxidized ferredoxin + H2O in the cytosol. _1772_RXN, encoded by G-10230 or G-10231.
- LL-2,6-Diaminoheptanedioate => Meso-2,6-Diaminoheptanedioate in the cytosol. _DIAMINOPIMEPIM_RXN, encoded by G-4881 or G-5086 or EG10209.
- Meso-2,6-Diaminoheptanedioate + H+ => L-Lysine + CO2 in the cytosol. _DIAMINOPIMDECARB_RXN, encoded by G-5081 or AT3G14390 or AT5G11880 or EG10549.
- L-Lysine => (3S)-3,6-Diaminohexanoate in the cytosol. _LYSINE_23_AMINOMUTASE_RXN, encoded by G-9484 or G-10292.
- (3S)-3,6-Diaminohexanoate <=> (3S,5S)-3,5-diaminocaproic acid in the cytosol. _BETA_LYSINE_56_AMINOMUTASE_RXN, encoded by G-9489 or G-9488 or G-10294 or G-10293.
- (3S,5S)-3,5-diaminocaproic acid + NAD+ + H2O => H+ + (5S)-5-amino-3-oxohexanoic acid + Ammonia + NADH in the cytosol. _14111_RXN, encoded by G-10291.
- L-Lysine + TRNA(Lys) + ATP <=> L-Lysine-tRNA (Lys) + Diphosphate + AMP in the cytosol. _LYSINE__TRNA_LIGASE_RXN, encoded by EG10553 or EG10552.
- L-Lysine + H+ => 1,5-Diaminopentane + CO2 in the cytosol. _LYSDECARBOX_RXN, encoded by G-9554 or SCO2782 or G-11637 or G-11647 or G6094 or EG10131.
- (2S)-2-amino-6-oxoheptanedioic acid + Ammonia + NADPH + H+ <=> Meso-2,6-Diaminoheptanedioate + NADP+ + H2O in the cytosol. _DIAMINOPIMELATE_DEHYDROGENASE_RXN, encoded by G-5087 or G-5101.
- TRNA(Gly) + Glycine + ATP <=> Glycyl-tRNA(Gly) + Diphosphate + AMP in the cytosol. _GLYCINE__TRNA_LIGASE_RXN, encoded by EG10409 or EG10410.
- L-Glutamate 5-semialdehyde <=> H+ + H2O + (2S)-3,4-dihydro-2H-pyrrole-2-carboxylate in the cytosol. _SPONTPRO_RXN, no gene assigned.
- (2S)-3,4-dihydro-2H-pyrrole-2-carboxylate + NADH + 2 H+ => L-Proline + NAD+ in the cytosol. _PYRROLINECARBREDUCT_RXN, encoded by G-319 or G-80522 or HS06848 or YER023W or EG10769.
- H+ + (2S)-2-methyl-3-oxobutanedioic acid => 2-Oxobutanoate + CO2 in the cytosol. _RXN_7746, no gene assigned.
- O-Phospho-L-serine + H2O => L-Serine + Phosphate in the cytosol. _RXN0_5114, encoded by AT1G18640 or HS07370 or EG10727 or EG11934 or EG10945.
- TRNA(Ser) + L-Serine + ATP <=> L-Seryl-tRNA(Ser) + Diphosphate + AMP in the cytosol. _SERINE__TRNA_LIGASE_RXN, encoded by G-11404 or EG10947.
- D-Ribulose 1,5-bisphosphate + O2 => 2-Phosphoglycolate + 3-Phospho-D-glycerate + 2 H+ in the cytosol. _RXN_961, encoded by AT5G38430 or AT1G67090 or AT5G38410 or ATCG00490 or AT5G38420 or G-526 or G-527.
- 2-Phosphoglycolate + H2O => Glycolate + Phosphate in the cytosol. _GPH_RXN, encoded by AT5G47760 or AT5G36790 or AT5G36700 or EG10727 or EG11871.
- Glycolate + O2 => Glyoxylate + Hydrogen peroxide in the cytosol. _RXN_969, encoded by AT3G14420.
- Alpha-D-Ribose 1-phosphate + ATP => ADP + 1,5-di-O-phosphonato-alpha-D-ribofuranose + H+ in the cytosol. _RXN0_1402, no gene assigned.
- Hydroxypyruvate + NADH + H+ <=> (R)-Glycerate + NAD+ in the cytosol. _HYDROXYPYRUVATE_REDUCTASE_RXN, encoded by G-2881 or G-3341 or HS06275 or AT1G12550 or AT1G79870.
- (R)-Glycerate + ATP => H+ + D-Glycerate 2-phosphate + ADP in the cytosol. _GKI_RXN, encoded by G-80400 or G-3281 or G-11773 or G6283 or EG11175.
- H+ + Hydroxypyruvate + NADH <=> (R)-Glycerate + NAD+ in the cytosol. _GLYCERATE_DEHYDROGENASE_RXN, encoded by AT1G68010.
- (R)-Glycerate + ATP => H+ + 3-Phospho-D-glycerate + ADP in the cytosol. _GLY3KIN_RXN, encoded by AT1G80380. Closed in the default model.
- (3R)-3-Hydroxybutanoyl-CoA <=> CoA + PHB in the cytosol. _RXN1_42, encoded by G-9970 or G6751.
- PHB + H2O => (R)-3-Hydroxybutanoate in the cytosol. _31175_RXN, encoded by G-12287.
- (R)-3-Hydroxybutanoate + NAD+ => Acetoacetate + NADH + H+ in the cytosol. _3_HYDROXYBUTYRATE_DEHYDROGENASE_RXN, encoded by HS08987 or HS08579.
- H2O + Acetoacetyl-CoA => H+ + Acetoacetate + CoA in the cytosol. _ACETOACETYL_COA_HYDROLASE_RXN, encoded by G-105 or G-106.
- TRNA(Arg) + L-Arginine + ATP <=> L-Arginyl-tRNA(Arg) + Diphosphate + AMP in the cytosol. _ARGININE__TRNA_LIGASE_RXN, encoded by EG10071.
- H+ + L-Arginine => CO2 + Agmatine in the cytosol. _ARGDECARBOX_RXN, encoded by G-273 or G-7 or G-11428 or G-11429 or G-11430 or G-11431 or G-11432 or G-14582 or G-15131 or HS06971 or EG11501 or EG10959.
- H2O + Agmatine => Ammonia + N-Carbamoylputrescine in the cytosol. _AGMATINE_DEIMINASE_RXN, encoded by G-1821 or G-29 or G-15132.
- 2 H+ + N-Carbamoylputrescine + H2O => Putrescine + CO2 + Ammonia in the cytosol. _N_CARBAMOYLPUTRESCINE_AMIDASE_RXN, encoded by G-1261 or G-37 or G-15133.
- H2O + Agmatine => Urea + Putrescine in the cytosol. _AGMATIN_RXN, encoded by G-274 or HS04051 or EG10960.
- L-Malate + NAD+ => Pyruvate + CO2 + NADH in the cytosol. _11139_RXN, encoded by EG10948 or G-44091 or G-17799 or YKL029C.
- L-Malate + NADP+ => Pyruvate + CO2 + NADPH in the cytosol. _MALIC_NADP_RXN, encoded by G7293 or me1.
- L-Malate + CoA + ATP <=> Phosphate + (3S)-3-Carboxy-3-hydroxypropanoyl-CoA + ADP in the cytosol. _MALATE__COA_LIGASE_RXN, encoded by G-3284 or G-3285.
- 2,3,4-saturated fatty acid(1-) + CoA + ATP <=> 2,3,4-saturated fatty acyl CoA(4-) + Diphosphate + AMP in the cytosol. _ACYLCOASYN_RXN, encoded by AT3G05970 or AT5G27600 or HS07766 or HS06695 or HS05377 or HS02532 or HS00935 or HS01349 or HS15193 or HS04703 or YER015W or EG12357 or EG11530.
- cis-3-Enoyl-CoA <=> 2,3-trans-enoyl CoA in the cytosol. _ENOYL_COA_DELTA_ISOM_RXN, encoded by G-9338 or YLR284C or HS03615 or G1G01-2277 or G7212 or EG10279.
- Decanoyl CoA + ETF-Oxidized + H+ => Trans-Dec-2-enoyl-CoA + ETF-Reduced in the cytosol. _RXN_13615, encoded by G-15308 or HS04089.
- Trans-Dec-2-enoyl-CoA + H2O => (S)-3-Hydroxydecanoyl-CoA in the cytosol. _RXN_13616, encoded by G-15310.
- (S)-3-Hydroxydecanoyl-CoA + NAD+ => 3-Oxodecanoyl-CoA + NADH + H+ in the cytosol. _RXN_12490, encoded by G-15310.
- 3-Oxodecanoyl-CoA + CoA => Octanoyl-CoA (n-C8:0CoA) + Acetyl-CoA in the cytosol. _RXN_13617, encoded by G-15309.
- TRNA(Ile) + L-Isoleucine + ATP <=> L-Isoleucyl-tRNA(Ile) + Diphosphate + AMP in the cytosol. _ISOLEUCINE__TRNA_LIGASE_RXN, encoded by EG10492.
- L-Histidinol phosphate + H2O => L-Histidinol + Phosphate in the cytosol. _HISTIDPHOS_RXN, encoded by G-10904 or AT4G39120 or G18NG-10362 or EG10727 or EG10445.
- L-Histidinol + NAD+ <=> H+ + (2S)-2-amino-3-(1H-imidazol-4-yl)propanal + NADH in the cytosol. _HISTOLDEHYD_RXN, encoded by EG10447.
- (2S)-2-amino-3-(1H-imidazol-4-yl)propanal + NAD+ + H2O => 2 H+ + L-Histidine + NADH in the cytosol. _HISTALDEHYD_RXN, encoded by EG10447.
- L-Histidine <=> Ammonia + Urocanate in the cytosol. _HISTIDINE_AMMONIA_LYASE_RXN, encoded by G-9038 or G-9037 or HS01466.
- Urocanate + H2O => 3-(5-oxo-1,4-dihydroimidazol-4-yl)propanoic acid in the cytosol. _UROCANATE_HYDRATASE_RXN, encoded by G-303 or G-9042.
- 3-(5-oxo-1,4-dihydroimidazol-4-yl)propanoic acid + H2O <=> N-Formimidoyl-L-glutamate in the cytosol. _IMIDAZOLONEPROPIONASE_RXN, encoded by G-304 or G-9043.
- H2O + N-Formimidoyl-L-glutamate <=> Ammonia + N-Formyl-L-glutamate in the cytosol. _FORMIMINOGLUTAMATE_DEIMINASE_RXN, encoded by G-9040.
- N-Formyl-L-glutamate + H2O => L-Glutamate + Formate in the cytosol. _N_FORMYLGLUTAMATE_DEFORMYLASE_RXN, encoded by G-9041.
- TRNA(His) + L-Histidine + ATP <=> L-Histidyl-tRNA(His) + Diphosphate + AMP in the cytosol. _HISTIDINE__TRNA_LIGASE_RXN, encoded by EG10453.
- H2O + N-Succinyl-LL-2,6-diaminoheptanedioate => LL-2,6-Diaminoheptanedioate + Succinate in the cytosol. _SUCCDIAMINOPIMDESUCC_RXN, encoded by G-4921 or EG10208.
- H+ + (2S)-2,3,4,5-tetrahydropyridine-2,6-dicarboxylate + H2O => (2S)-2-amino-6-oxoheptanedioic acid in the cytosol. _RXN_4821, no gene assigned.
- 3-Phospho-D-glyceroyl phosphate + NADPH + H+ => Glyceraldehyde 3-phosphate + Phosphate + NADP+ in the cytosol. _12113_RXN, encoded by AT3G26650.
- H+ + 6-carboxy-5,6,7,8-tetrahydropterin => 7-deaza-7-carboxyguanine + Ammonia in the cytosol. _RXN0_6575, encoded by BSU13740.
- 7-deaza-7-carboxyguanine + Ammonia + ATP <=> H+ + 7-cyano-7-carbaguanine + ADP + Phosphate + H2O in the cytosol. _RXN_12093, encoded by BSU13720 or G6245.
- 7-cyano-7-carbaguanine + 2 NADPH + 3 H+ <=> 7-aminomethyl-7-deazaguanine + 2 NADP+ in the cytosol. _RXN0_4022, encoded by G7452.
- 5-Aminoimidazole ribonucleotide + CO2 => 5-amino-1-(5-phospho-D-ribosyl)imidazole-4-carboxylate + 2 H+ in the cytosol. _AIRCARBOXY_RXN, encoded by YOR128C or HS05155.
- D-Galacturonate <=> D-Tagaturonate in the cytosol. _GALACTUROISOM_RXN, encoded by G-15952 or G81.
- H+ + NADH + D-Tagaturonate <=> NAD+ + D-Altronate in the cytosol. _ALTRO_OXIDOREDUCT_RXN, encoded by EG11065.
- D-Altronate => H2O + 2-Dehydro-3-deoxy-D-gluconate in the cytosol. _ALTRODEHYDRAT_RXN, encoded by EG12734.
- 2-Dehydro-3-deoxy-D-gluconate + ATP => H+ + 2-Dehydro-3-deoxy-D-gluconate 6-phosphate + ADP in the cytosol. _DEOXYGLUCONOKIN_RXN, encoded by G-3767 or G-12013 or G-15926 or G-15949 or G-44177 or EG12253.
- (4S)-4,6-Dihydroxy-2,5-dioxohexanoate + NADH + H+ <=> 2-Dehydro-3-deoxy-D-gluconate + NAD+ in the cytosol. _111127_RXN, encoded by G-12012 or G-43934 or G-44176 or EG12361.
- D Glucono 1 5 lactone + H2O => H+ + D-Gluconate in the cytosol. _GLUCONOLACT_RXN, encoded by G-10110.
- ATP + D-Gluconate => H+ + 6-Phospho-D-gluconate + ADP in the cytosol. _GLUCONOKIN_RXN, encoded by HS14230 or EG12629 or EG12152.
- 5-Dehydro-D-gluconate + NADH + H+ <=> D-Gluconate + NAD+ in the cytosol. _GLUCONATE_5_DEHYDROGENASE_RXN, encoded by G7892.
- NADP+ + H2O => NAD+ + Phosphate in the cytosol. _RXN_5822, encoded by G-6361 or EG10727.
- NAD+ + H2O => AMP + NMN + 2 H+ in the cytosol. _NADPYROPHOSPHAT_RXN, encoded by YGL067W or G-6321 or G-6341.
- NMN + H2O <=> N Ribosylnicotinamide + Phosphate in the cytosol. _RXN_5841, encoded by G-6321 or G-6361 or HS05981.
- N Ribosylnicotinamide + ATP => H+ + NMN + ADP in the cytosol. _RIBOSYLNICOTINAMIDE_KINASE_RXN, encoded by G-6302 or G3O-4113 or EG11335.
- NMN + H2O => D-Ribose 5-phosphate + Nicotinamide + H+ in the cytosol. _NMNNUCLEOSID_RXN, no gene assigned.
- ATP + D-Ribose <=> D-Ribose 5-phosphate + ADP + H+ in the cytosol. _RIBOKIN_RXN, encoded by AT1G17160 or EG10818.
- Nicotinamide + H2O => Ammonia + Nicotinate in the cytosol. _NICOTINAMID_RXN, encoded by YGL037C or G-11947 or EG11135.
- H+ + NMN + ATP <=> NAD+ + Diphosphate in the cytosol. _2771_RXN, encoded by G-6301 or G-6302 or G-9458 or YLR328W or YGR010W or HS10701 or HS08173 or HS08953 or EG11335.
- GDP + ATP <=> GTP + ADP in the cytosol. _GDPKIN_RXN, encoded by HS04463 or HS00300 or AT4G09320 or YKL067W or EG10650 or EG10032.
- ATP + GDP => AMP + Guanosine 3',5'-bis(diphosphate) + H+ in the cytosol. _GDPPYPHOSKIN_RXN, encoded by EG10966 or EG10835.
- Guanosine 3',5'-bis(diphosphate) + H2O => Diphosphate + GDP in the cytosol. _PPGPPSYN_RXN, encoded by EG10966.
- ATP + GTP <=> Guanosine 3'-diphosphate 5'-triphosphate + AMP + H+ in the cytosol. _GTPPYPHOSKIN_RXN, encoded by EG10835.
- Guanosine 3'-diphosphate 5'-triphosphate + H2O => GTP + Diphosphate in the cytosol. _RXN0_6427, encoded by EG10966.
- H2O + Guanosine 3'-diphosphate 5'-triphosphate => H+ + Phosphate + Guanosine 3',5'-bis(diphosphate) in the cytosol. _PPPGPPHYDRO_RXN, encoded by EG10413.
- H+ + (2R)-2-(carboxymethyl)-5-oxo-2,5-dihydrofuran-2-carboxylic acid => CO2 + 5-Oxo-4,5-dihydrofuran-2-acetate in the cytosol. _4_CARBOXYMUCONOLACTONE_DECARBOXYLASE_RXN, encoded by G-2288.
- H2O + 5-Oxo-4,5-dihydrofuran-2-acetate => H+ + 3-Oxoadipate in the cytosol. _3_OXOADIPATE_ENOL_LACTONASE_RXN, encoded by G-2289.
- (2R)-2-(carboxymethyl)-5-oxo-2,5-dihydrofuran-2-carboxylic acid => H+ + Cis,cis-Butadiene-1,2,4-tricarboxylate in the cytosol. _5512_RXN, encoded by G-2287 or G-10852.
- Cis-octadec-11-enoyl-[acyl-carrier protein] (n-C18:1) + H2O <=> (11Z)-octadec-11-enoate + Acyl carrier protein + H+ in the periplasm. _RXN_9555, encoded by EG11542.
- GTP + H2O => H+ + Formate + (2R,3S)-3-(2-amino-4-oxo-3,4,7,8-tetrahydropteridin-6-yl)-2,3-dihydroxypropyl tetrahydrogen triphosphate in the cytosol. _GTP_CYCLOHYDRO_I_RXN, encoded by G-6781 or AT3G07270 or HS05586 or BSU22780 or G-17940 or EG11375.
- (2R,3S)-3-(2-amino-4-oxo-3,4,7,8-tetrahydropteridin-6-yl)-2,3-dihydroxypropyl tetrahydrogen triphosphate + H2O => H+ + Dihydroneopterin monophosphate + Diphosphate in the cytosol. _H2NEOPTERINP3PYROPHOSPHOHYDRO_RXN, encoded by G-10191 or AT1G68760 or EG11138.
- Dihydroneopterin monophosphate + H2O => Dihydroneopterin + Phosphate in the cytosol. _DIHYDRONEOPTERIN_MONO_P_DEPHOS_RXN, no gene assigned.
- Dihydroneopterin => Glycolaldehyde + 6-hydroxymethyl dihydropterin in the cytosol. _H2NEOPTERINALDOL_RXN, encoded by G-6762 or AT3G11750 or G-15928 or G-34501 or EG11673.
- 6-hydroxymethyl dihydropterin + ATP <=> H+ + 6-hydroxymethyl-dihydropterin pyrophosphate + AMP in the cytosol. _H2PTERIDINEPYROPHOSPHOKIN_RXN, encoded by G-6819 or G-15929 or G-34502 or EG11374.
- Beta D-Galactose <=> D-Galactose in the cytosol. _ALDOSE1EPIM_RXN, encoded by G-4582 or G-4661 or HS07125 or EG11698.
- D-Galactose + ATP => H+ + Alpha-D-Galactose 1-phosphate + ADP in the cytosol. _GALACTOKIN_RXN, encoded by G-182 or AT3G06580 or G-12066 or HS03112 or EG10363.
- 5 Dehydro 4 deoxy D glucuronate => (3R,4S)-2,3,4-trihydroxy-3,4-dihydro-2H-pyran-6-carboxylic acid in the cytosol. _RXN_16475, no gene assigned.
- 5 Dehydro 4 deoxy D glucuronate <=> (4S)-4,6-Dihydroxy-2,5-dioxohexanoate in the cytosol. _53117_RXN, encoded by G-14833 or G-43933 or G7463.
- Phosphate + Linear maltodextrin => 1-O-phosphono-alpha-D-glucopyranose in the cytosol. _RXN_12171, encoded by G-12579.
- starch + H2O <=> Linear maltodextrin + Maltose + D-Glucose in the extracellular. _RXN_12190, encoded by G-12577.
- 1,5-Anhydro-D-fructose + NADH + H+ <=> (2R,3S,4R,5R)-2-(hydroxymethyl)oxane-3,4,5-triol + NAD+ in the cytosol. _111292_RXN, encoded by G-12574.
- (2R,3S,4R,5R)-2-(hydroxymethyl)oxane-3,4,5-triol + O2 + FADH2 => D-Mannose + FAD + H2O in the cytosol. _RXN_13064, no gene assigned.
- 1-nonanecarboxylate + ATP + CoA => Decanoyl CoA + AMP + Diphosphate in the cytosol. _RXN_13614, encoded by G-15306 or G-15307.
- Deoxycytidine + ATP => DCMP + ADP in the cytosol. _DEOXYCYTIDINE_KINASE_RXN, encoded by HS08100 or BSU00140 or AT1G72040.
- ATP + DCMP => ADP + DCDP in the cytosol. _RXN_7913, encoded by HS08663 or AT5G26667 or G-180 or EG11265.
- H+ + H2O + Deoxycytidine => Deoxyuridine + Ammonia in the cytosol. _CYTIDEAM_RXN, encoded by HS08334 or AT2G19570 or YLR245C or BSU25300 or EG10137.
- Deoxyuridine + ATP => H+ + DUMP + ADP in the cytosol. _DURIDKI_RXN, encoded by G-15530 or HS09420 or HS09657 or AT5G23070 or AT3G07800 or AT1G72040 or GJAJ-5254 or EG10994.
- AMP + ATP => 2 ADP in the cytosol. _ADENYL_KIN_RXN, encoded by HS07943 or YDR226W or AT5G60340 or EG10032.
- (-)-4-hydroxy-alpha-[(methylamino)methyl]benzenemethanol => 4-Hydroxyphenylacetaldehyde + Mma in the cytosol. _SYNEPHRINE_DEHYDRATASE_RXN, no gene assigned.
- 1-(4-Hydroxyphenyl)-2-aminoethanol => 4-Hydroxyphenylacetaldehyde + Ammonia in the cytosol. _OCTOPAMINE_DEHYDRATASE_RXN, no gene assigned.
- Dopamine + H2O + O2 => 3,4-Dihydroxyphenylacetaldehyde + Ammonia + Hydrogen peroxide in the cytosol. _RXN6666_4, encoded by HS01798 or G-17923 or G-17924.
- 3,4-Dihydroxyphenylacetaldehyde + NAD+ + H2O => 2 H+ + 3-4-Dihydroxyphenylacetate + NADH in the cytosol. _RXN6666_5, encoded by HS01061.
- Tyramine + O2 + H2O => 4-Hydroxyphenylacetaldehyde + Ammonia + Hydrogen peroxide in the cytosol. _RXN_5821, encoded by G-17923 or G-17924.
- GTP + 3 H2O => 2,5-Diamino-6-(ribosylamino)-4-(3H)-pyrimidinone 5'-phosphate + Formate + Diphosphate + 2 H+ in the cytosol. _GTP_CYCLOHYDRO_II_RXN, encoded by YBL033C or AT5G64300 or G-34500 or G-58286 or EG11331.
- 2,5-Diamino-6-(ribosylamino)-4-(3H)-pyrimidinone 5'-phosphate => Dihydroneopterin monophosphate + H2O in the cytosol. _RXN_15730, encoded by G-34499.
- H+ + H2O + 2,5-Diamino-6-(ribosylamino)-4-(3H)-pyrimidinone 5'-phosphate <=> 5-Amino-6-(5'-phosphoribosylamino)uracil + Ammonia in the cytosol. _RIBOFLAVINSYNDEAM_RXN, encoded by AT4G20960 or G-58287 or EG11321.
- 5-Amino-6-(5'-phosphoribosylamino)uracil + NADPH + H+ <=> 5-Amino-6-(5'-phosphoribitylamino)uracil + NADP+ in the cytosol. _RIBOFLAVINSYNREDUC_RXN, encoded by G-15493 or G-58287 or EG11321.
- 5-Amino-6-(5'-phosphoribitylamino)uracil + H2O => 4-(1-D-Ribitylamino)-5-aminouracil + Phosphate in the cytosol. _RIBOPHOSPHAT_RXN, encoded by BSU04040 or G6442 or EG11202.
- (R)-3-Hydroxydodecanoyl-[acyl-carrier protein] <=> Trans-Dodec-2-enoyl-[acyl-carrier protein] + H2O in the cytosol. _RXN_9533, encoded by G185E-6762 or G-44009 or G66-33210 or EG11284.
- Trans-Dodec-2-enoyl-[acyl-carrier protein] <=> 3Z-dodec-3-enoyl-ACPs in the cytosol. _RXN_16614, encoded by G-44009.
- N-(N-acetyl-4-O-(2-(acetylamino)-2-deoxy-beta-D-glucopyranosyl)-1,6-anhydro-beta-muramoyl)-L-alanyl-D-gamma-glutamyl-(6R)-6-carboxy-L-lysyl-D-alanine + H2O <=> N-Acetyl-D-glucosamine(anhydrous)N-Acetylmuramic acid + CPD0-1082 in the cytosol. _RXN0_5225, encoded by G-55111 or G6452 or EG10041.
- N-Acetyl-D-glucosamine(anhydrous)N-Acetylmuramic acid + H2O <=> 2-Acetamido-2-deoxy-D-glucose + (2R)-2-{[(1R,2S,3R,4R,5R)-4-(acetylamino)-2-hydroxy-6,8-dioxabicyclo[3.2.1]oct-3-yl]oxy}propanoic acid in the cytosol. _RXN0_5226, encoded by G-55108 or G6567.
- (2R)-2-{[(1R,2S,3R,4R,5R)-4-(acetylamino)-2-hydroxy-6,8-dioxabicyclo[3.2.1]oct-3-yl]oxy}propanoic acid + ATP + H2O <=> H+ + N-acetylmuramate 6-phosphate + ADP in the cytosol. _RXN0_4621, encoded by G-55107 or G6880.
- N-acetylmuramate 6-phosphate + H2O => N-Acetyl-D-glucosamine 6-phosphate + D-Lactate in the cytosol. _RXN0_4641, encoded by G7263.
- H2O => CPD0-2350 + CPD0-2352 in the cytosol. _RXN0_6485, encoded by EG10859.
- CPD0-2352 + Phosphate => CPD0-2354 + Ribonucleoside diphosphate in the cytosol. _RXN0_6481, no gene assigned.
- CPD0-2352 <=> CPD0-2354 + ribonucleoside 5'-monophosphate in the cytosol. _RXN0_6483, encoded by EG11547 or EG10858.
- CPD0-2354 + H2O => an uncharged tRNA + a tRNA fragment in the cytosol. _RXN0_6480, encoded by EG10862 or EG30069.
- CPD0-2352 + H2O => CPD0-2353 + a tRNA fragment in the cytosol. _31265_RXN, encoded by EG10862 or EG30069.
- CPD0-2353 => an uncharged tRNA + a nucleoside 5'-monophosphate in the cytosol. _RXN0_6484, encoded by EG11547 or EG10858.
- CPD0-2351 + H2O <=> CPD0-2352 + a nucleoside 5'-monophosphate in the cytosol. _RXN0_6479, encoded by EG11620 or EG10743.
- CPD0-2353 + Phosphate => an uncharged tRNA + Ribonucleoside diphosphate in the cytosol. _RXN0_6482, no gene assigned.
- H2O => CPD0-2350 + CPD0-2351 in the cytosol. _RXN0_6478, encoded by EG10859.
- CPD0-2351 + H2O => CPD0-2354 + ribonucleoside 5'-monophosphate in the cytosol. _RXN0_4222, encoded by G7175.
- PHOSPHONOMETHYL GROUP + ATP => UXNHAIRVTPGNPL-KVTDHHQDSA-J + Adenine in the cytosol. _RXN0_6732, encoded by EG10718 or EG10716 or EG10717 or EG10721.
- UXNHAIRVTPGNPL-KVTDHHQDSA-J + H2O => 1-O-(methylphosphinato)-5-O-phosphonato-alpha-D-ribofuranose + Diphosphate + H+ in the cytosol. _RXN0_6733, encoded by EG10722.
- CPD-17927 <=> CPD-17985 + Di trans poly cis Undecaprenyl diphosphate + H+ in the periplasm. _RXN_16685, no gene assigned.
- CPD-17969 <=> CPD-18809 + H+ + Di trans poly cis Undecaprenyl diphosphate in the periplasm. _RXN_16691, no gene assigned.
- CPD-17926 <=> CPD-17986 + Di trans poly cis Undecaprenyl diphosphate + H+ in the periplasm. _RXN_16687, no gene assigned.
- CPD-17947 <=> CPD-17988 + Di trans poly cis Undecaprenyl diphosphate + H+ in the periplasm. _RXN_16690, no gene assigned.
- CPD-17932 <=> CPD0-2579 + Di trans poly cis Undecaprenyl diphosphate + H+ in the periplasm. _RXN_16689, no gene assigned.
- CPD-17968 <=> CPD-17987 + Di trans poly cis Undecaprenyl diphosphate + H+ in the periplasm. _RXN_16688, no gene assigned.
- CPD-17927 + H2O <=> CPD-17926 + D-Alanine in the periplasm. _RXN_16649, encoded by EG10203 or EG10201 or EG11893 or EG12867 or EG10202 or EG10748 or EG10605 or G7265.
- CPD-17926 + Glycine <=> CPD-17969 + D-Alanine in the periplasm. _RXN_16665, encoded by EG11253.
- CPD-17926 + H2O <=> CPD-17968 + D-Alanine in the periplasm. _RXN_16664, encoded by EG11253.
- CPD-17926 + CPD-17931 <=> CPD-17947 + D-Alanine in the periplasm. _RXN_16660, encoded by EG11253 or G6904.
- CPD-17927 + CPD-17931 <=> CPD-17932 + D-Alanine in the periplasm. _RXN_16659, encoded by EG10748 or EG10605 or EG10341 or EG10606.
- 3'-phosphoadenosine 5'-{3-[(3R)-4-({3-[(2-{[3,8-dioxooct-5-enoyl]sulfanyl}ethyl)amino]-3-oxopropyl}amino)-3-hydroxy-2,2-dimethyl-4-oxobutyl] dihydrogen diphosphate} + NADP+ + H2O => 3-oxo-5,6-dehydrosuberyl-CoA + NADPH + 2 H+ in the cytosol. _RXNMETA_12672, encoded by G6708.
- 3'-phosphoadenosine 5'-{3-[(3R)-4-({3-[(2-{[3,8-dioxooct-5-enoyl]sulfanyl}ethyl)amino]-3-oxopropyl}amino)-3-hydroxy-2,2-dimethyl-4-oxobutyl] dihydrogen diphosphate} => 2-oxepin-2(3H)-ylideneacetyl-CoA + H2O in the cytosol. _RXNMETA_12671, encoded by G6708.
- 2-(1,2-epoxy-1,2-dihydrophenyl)acetyl-CoA <=> 2-oxepin-2(3H)-ylideneacetyl-CoA in the cytosol. _RXN0_6510, encoded by G-12262.
- (R)-3-Hydroxydecanoyl-[acyl-carrier protein] <=> Trans-Dec-2-enoyl-[acyl-carrier protein] + H2O in the cytosol. _RXN_9655, encoded by G185E-6762 or G-44021 or G66-33210 or EG11284 or EG10273.
- Trans-Dec-2-enoyl-[acyl-carrier protein] <=> Cis-delta-3-decenoyl-ACPs in the cytosol. _53314_RXN, encoded by G-44020 or G-44021 or HP0773 or EG10273.
- 2 CPD1G-1353 <=> CPD1G-854 + (Glc)2 in the periplasm. _RXN1G_1151, encoded by G185E-8100 or G185E-6081 or G185E-4246.
- 2 CPD1G-1346 <=> CPD1G-853 + (Glc)2 in the periplasm. _RXN1G_1150, encoded by G185E-8100 or G185E-6081 or G185E-4246.
- 2 CPD1G-1345 <=> CPD1G-852 + (Glc)2 in the periplasm. _RXN1G_1149, encoded by G185E-8100 or G185E-6081 or G185E-4246.
- AMP + H2O => Adenosine + Phosphate in the cytosol. _AMP_DEPHOSPHORYLATION_RXN, encoded by HS04074 or HS05981 or EG10727.
- TRNA(Tyr) + L-Tyrosine + ATP <=> L-Tyrosyl-tRNA(Tyr) + Diphosphate + AMP in the cytosol. _TYROSINE__TRNA_LIGASE_RXN, encoded by EG11043.
- TRNA(Leu) + L-Leucine + ATP <=> L-Leucyl-tRNA(Leu) + Diphosphate + AMP in the cytosol. _LEUCINE__TRNA_LIGASE_RXN, encoded by EG10532.
- Acceptor beta-D-glucuronoside + H2O <=> D-Glucuronate + Alcohol in the cytosol. _BETA_GLUCURONID_RXN, encoded by G-58340 or EG11055.
- D-Glucuronate <=> gluconuronate in the cytosol. _RXN_14693, no gene assigned.
- gluconuronate <=> D-Fructuronate in the cytosol. _GLUCUROISOM_RXN, encoded by G-15952 or G81.
- D-Fructuronate + NADH + H+ <=> D-Mannonate + NAD+ in the cytosol. _MANNONOXIDOREDUCT_RXN, encoded by G-15947 or EG20248.
- D-Mannonate => H2O + 2-Dehydro-3-deoxy-D-gluconate in the cytosol. _MANNONDEHYDRAT_RXN, encoded by G-15948 or EG11066.
- L-Idonate + NAD+ <=> 5-Dehydro-D-gluconate + NADH + H+ in the cytosol. _111264_RXN, encoded by G7893.
- Toluene + O2 + NADH + H+ => P-Cresol + H2O + NAD+ in the cytosol. _TOLUENE_4_MONOOXYGENASE_RXN, encoded by G-1761 or G-1762 or G-1764 or G-1767 or G-1766 or G-1765 or G-8708 or G-8707 or G-8706 or G-8703 or G-8704 or G-8705.
- Phenethylamine + O2 + H2O => Phenylacetaldehyde + Ammonia + Hydrogen peroxide in the cytosol. _AMINEPHEN_RXN, encoded by G-10406 or EG13139.
- Phenylacetaldehyde + H2O + NAD+ => Phenylacetic acid + NADH + 2 H+ in the cytosol. _PHENDEHYD_RXN, encoded by G-11841 or G-38 or G-12088 or G-14769 or HS01061 or G7961.
- Phenylacetic acid + ATP + CoA <=> Phenylacetyl-CoA + AMP + Diphosphate in the cytosol. _RXN_10819, encoded by G-9384 or G-44233.
- Phenylacetyl-CoA + O2 + NADPH + H+ <=> 2-(1,2-epoxy-1,2-dihydrophenyl)acetyl-CoA + NADP+ + H2O in the cytosol. _RXN0_2042, encoded by G-12258 or G-12259 or G-12260 or G-12261 or G6710 or G6711 or G6709 or G6713.
- ATP + 4-Amino-5-hydroxymethyl-2-methylpyrimidine => H+ + ADP + 4-Amino-2-methyl-5-phosphomethylpyrimidine in the cytosol. _OHMETPYRKIN_RXN, encoded by AT1G22940 or BSU11710 or G3O-33466 or G3O-34143 or G7259 or G7135.
- UDP + ATP <=> UTP + ADP in the cytosol. _UDPKIN_RXN, encoded by HS04463 or HS00300 or AT4G09320 or YKL067W or EG10650 or EG10032.
- Cytidine + ATP => CMP + ADP + H+ in the cytosol. _CYTIKIN_RXN, encoded by HS05429 or HS07003 or YNR012W or G-44363 or EG11701.
- H+ + H2O + Cytidine => Uridine + Ammonia in the cytosol. _CYTIDEAM2_RXN, encoded by AT2G19570 or HS08334 or YLR245C or BSU25300 or EG10137.
- Uridine + H2O => D-Ribose + Uracil in the cytosol. _URIDINE_NUCLEOSIDASE_RXN, encoded by AT2G36310 or YDR400W or EG11082 or EG12030 or G6358.
- H+ + H2O + Deoxyadenosine => Ammonia + Deoxyinosine in the cytosol. _ADDALT_RXN, encoded by HS02191 or EG10030.
- H+ + Sulfate + ATP => Adenosine 5'-phosphosulfate + Diphosphate in the cytosol. _SULFATE_ADENYLYLTRANS_RXN, encoded by YJR010W or AT3G22890 or AT4G14680 or AT5G43780 or AT1G19920 or G-9568 or G-9596 or G-12367 or G-12420 or G-12421 or HS07544 or HS06566 or G-18001 or G-18002 or EG10194 or EG10186.
- Adenosine 5'-phosphosulfate + ATP <=> H+ + 3'-Phosphoadenylyl sulfate + ADP in the cytosol. _ADENYLYLSULFKIN_RXN, encoded by YKL001C or AT2G14750 or AT4G39940 or HS07544 or HS06566 or EG10185.
- Pyridoxal + ATP => Pyridoxal 5'-phosphate + H+ + ADP in the cytosol. _PYRIDOXKIN_RXN, encoded by G-15543 or G-15544 or G3O-10 or HS08466 or G6879 or G7259.
- ATP + Pyridoxamine <=> H+ + ADP + Pyridoxamine 5'-phosphate in the cytosol. _PYRAMKIN_RXN, encoded by G3O-10 or HS08466 or G7259.
- O2 + H2O + Pyridoxamine 5'-phosphate => Ammonia + Hydrogen peroxide + Pyridoxal 5'-phosphate in the cytosol. _PMPOXI_RXN, encoded by G-15540 or YBR035C or HS03105 or EG11487.
- ATP + Pyridoxine => H+ + ADP + Pyridoxine 5'-phosphate in the cytosol. _PNKIN_RXN, encoded by G3O-10 or HS08466 or G7259.
- NAD+ + ATP <=> H+ + NADP+ + ADP in the cytosol. _NAD_KIN_RXN, encoded by AT3G21070 or AT1G21640 or G3O-31684 or G3O-30162 or G3O-34081 or HS00233 or EG12192.
- Nitrite + 2 H+ + a reduced c-type cytochrome => Nitric oxide + Cytochromes-C-Oxidized + H2O in the periplasm. _RXN_15838, encoded by G-250. Closed in the default model.
- 2 a reduced c-type cytochrome + 2 Nitric oxide + 2 H+ => 2 Cytochromes-C-Oxidized + Nitrous oxide + H2O in the periplasm. _NITRIC_OXIDE_REDUCTASE_RXN, encoded by G-15280 or G-15279 or G-15277 or G-15276 or G-15264 or G-15263 or G-15261 or G-15266 or G-15267 or G-253 or G-254.
- 2 a reduced c-type cytochrome + Nitrous oxide + 2 H+ => 2 Cytochromes-C-Oxidized + Nitrogen + H2O in the periplasm. _RXN_12130, encoded by G-255 or G-80455.
- 5-Hydroxyisourate + H2O => 5-Hydroxy-2-oxo-4-ureido-2,5-dihydro-1H-imidazole-5-carboxylate + H+ in the cytosol. _35217_RXN, encoded by G-10283 or AT5G58220 or G-17773 or G7058.
- NAD+ + FADH2 <=> FAD + NADH + 2 H+ in the cytosol. _RXN_8506, encoded by G-11234 or G-11526 or G-80420 or G-80421 or G-80422 or EG10334.
- Palmitoyl-CoA (n-C16:0CoA) => Acyl-CoA in the cytosol. _ACYL_COA_DEHYDROGENASE_NADP__RXN, no gene assigned.
- 2 H+ + H2O + (-)-Ureidoglycolate => 2 Ammonia + CO2 + Glyoxylate in the cytosol. _UREIDOGLYCOLATE_HYDROLASE_RXN, encoded by AT5G43600.
- ATP + H2O => ADP + Phosphate + H+ in the cytosol. _DM_ATP_cy, no gene assigned.
- Methane (_CH4_ou) => Methane (_CH4_ex) in the extracellular. _ou_CH4, no gene assigned.
- Methanol (_METOH_ou) <=> Methanol (_METOH_ex) in the extracellular. _ou_METOH, no gene assigned.
- O2 (_OXYGEN_MOLECULE_ou) => O2 (_OXYGEN_MOLECULE_ex) in the extracellular. _ou_O2, no gene assigned.
- Nitrate (_NITRATE_ou) => Nitrate (_NITRATE_ex) in the extracellular. _ou_NO3, no gene assigned.
- Phosphate (_Pi_ou) => Phosphate (_Pi_ex) in the extracellular. _ou_Pi, no gene assigned.
- Fe2+ (_FE_2_ou) => Fe2+ (_FE_2_ex) in the extracellular. _ou_FE_2, no gene assigned.
- Sodium (_NA__ou) => Sodium (_NA__ex) in the extracellular. _ou_NA_, no gene assigned.
- Magnesium (_MG_2_ou) => Magnesium (_MG_2_ex) in the extracellular. _ou_MG_2, no gene assigned.
- Co2+ (_CO_2_ou) => Co2+ (_CO_2_ex) in the extracellular. _ou_CO_2, no gene assigned.
- Chloride (_CL__ou) => Chloride (_CL__ex) in the extracellular. _ou_CL_, no gene assigned.
- Sulfate (_SULFATE_ou) => Sulfate (_SULFATE_ex) in the extracellular. _ou_SO4, no gene assigned.
- CPD-17989 => N-(N-acetyl-4-O-(2-(acetylamino)-2-deoxy-beta-D-glucopyranosyl)-1,6-anhydro-beta-muramoyl)-L-alanyl-D-gamma-glutamyl-(6R)-6-carboxy-L-lysyl-D-alanine in the periplasm. _RXN_17391, encoded by EG11373 or EG10950 or EG10246 or G7533 or G7410 or G7457 or G6622.
- CH3-[CH2]6-CH3 + O2 + 2 H+ + 2 Reduced rubredoxin <=> 1-Octanol + 2 Oxidized rubredoxin + H2O in the cytosol. _ALKANE_1_MONOOXYGENASE_RXN, encoded by G185E-7526 or G185E-7524 or G-109 or G-2904 or G-2902.
- NADH + Oxidized rubredoxin <=> NAD+ + Reduced rubredoxin + H+ in the cytosol. _RUBREDOXIN__NAD__REDUCTASE_RXN, encoded by G-2906 or G-109.